Exchange and demand reactions in Anaerococcus mediterraneensis
Subsystem of 1870984.4 (emmamglass/ProbioticsAndWomensHealth), a genome-scale metabolic model of Anaerococcus mediterraneensis. It holds 55 reactions.

Boundary reactions, extracellular, both ways: Thiamin; L-Tyrosine; Pyridoxol; Oxaloacetate; Deoxycytidine; Ca2+; K+; L-Methionine; Tetrathionate; L-Valine; Citrate; Cl-; Co2+; Citrulline; Guanosine; L-Cysteine; Fe2+; L-Leucine; Phosphate; Riboflavin; L-Histidine; Nitrate; BIOT; Adenosine; L-Proline; Na+; L-Tryptophan; Trithionate; Deoxyadenosine; Folate; Thyminose; L-Phenylalanine; Mg; Nicotinamide; Mn2+; H+; Nitrite; D-mannose-6-phosphate; H2O; Sulfite; methymenaquinol 7; Menaquinol 8; L-Alanine; L-Arginine; L-Asparagine; L-Aspartate; L-Glutamine; L-Glutamate; Glycine; L-Isoleucine; L-Lysine; L-Serine; L-Threonine; D-Glucose.

Boundary reactions, cytosol, leaves the system: Biomass.